One subsystem of AGORA2 Anaerostipes nov ERR2221209, a genome-scale metabolic model of Anaerostipes nov ERR2221209, version 2.01: 11 reactions and 12 genes.

1. ATP phosphoribosyltransferase, EC 2.4.2.17
   ATP + 5-Phospho-alpha-D-ribose 1-diphosphate => Diphosphate + 1-(5-Phosphoribosyl)-ATP  (cytosol)
   Genes: ERR2221209.contigs.RAST.CDS.897 or (ERR2221209.contigs.RAST.CDS.898 and unknown gene)

2. phosphoribosyl-ATP pyrophosphatase, EC 3.6.1.31
   H2O + 1-(5-Phosphoribosyl)-ATP => H+ + Diphosphate + 1-(5-Phosphoribosyl)-AMP  (cytosol)
   Genes: ERR2221209.contigs.RAST.CDS.894 and ERR2221209.contigs.RAST.CDS.894

3. phosphoribosyl-AMP cyclohydrolase, EC 3.5.4.19
   H2O + 1-(5-Phosphoribosyl)-AMP => 1-(5-Phosphoribosyl)-5-[(5-phosphoribosylamino)methylideneamino]imidazole-4-carboxamide  (cytosol)
   Genes: ERR2221209.contigs.RAST.CDS.894 and ERR2221209.contigs.RAST.CDS.894

4. 1-(5-phosphoribosyl)-5-[(5-phosphoribosylamino)methylideneamino)imidazole-4-carboxamide isomerase, EC 5.3.1.16
   1-(5-Phosphoribosyl)-5-[(5-phosphoribosylamino)methylideneamino]imidazole-4-carboxamide <=> 5-[(5-phospho-1-deoxyribulos-1-ylamino)methylideneamino]-1-(5-phosphoribosyl)imidazole-4-carboxamide  (cytosol)
   Genes: ERR2221209.contigs.RAST.CDS.95 or ERR2221209.contigs.RAST.CDS.894

5. Imidazole-glycerol-3-phosphate synthase, EC 2.4.2.-
   L-glutamine + 5-[(5-phospho-1-deoxyribulos-1-ylamino)methylideneamino]-1-(5-phosphoribosyl)imidazole-4-carboxamide => 5-Amino-1-(5-Phospho-D-ribosyl)imidazole-4-carboxamide + D-erythro-1-(Imidazol-4-yl)glycerol 3-phosphate + L-glutamate + H+  (cytosol)
   Genes: ERR2221209.contigs.RAST.CDS.3139 and ERR2221209.contigs.RAST.CDS.3140

6. imidazoleglycerol-phosphate dehydratase, EC 4.2.1.19
   D-erythro-1-(Imidazol-4-yl)glycerol 3-phosphate => H2O + 3-(Imidazol-4-yl)-2-oxopropyl phosphate  (cytosol)
   Genes: ERR2221209.contigs.RAST.CDS.895

7. Histidinol-phosphate aminotransferase (EC 2.6.1.9)
   2-Oxoglutarate + L-Histidinol phosphate <=> L-glutamate + 3-(Imidazol-4-yl)-2-oxopropyl phosphate  (cytosol)
   Genes: unknown gene and ERR2221209.contigs.RAST.CDS.2689

8. histidinol-phosphatase, EC 3.1.3.15
   H2O + L-Histidinol phosphate => L-Histidinol + phosphate  (cytosol)
   Genes: ERR2221209.contigs.RAST.CDS.3197

9. L-histidinol:NAD+ oxidoreductase
   L-Histidinol + NAD+ <=> H+ + L-Histidinal + NADH  (cytosol)
   Genes: ERR2221209.contigs.RAST.CDS.896

10. L-histidinal:NAD+ oxidoreductase
   H2O + L-Histidinal + NAD+ => 2 H+ + L-histidine + NADH  (cytosol)
   Genes: ERR2221209.contigs.RAST.CDS.896

11. Imidazole Acetaldeyde Dehydrogenase, EC 1.2.1.3
   H2O + imidazole-4-acetaldehyde + NAD+ => 2 H+ + imidazol-4-ylacetate + NADH  (cytosol)
   Genes: ERR2221209.contigs.RAST.CDS.1832 or ERR2221209.contigs.RAST.CDS.2089

Subsystem: Histidine metabolism